AGORA2 Enterococcus faecium ATCC 8459: Propanoate metabolism
Organism: Enterococcus faecium ATCC 8459
8 reactions and 14 genes.

reaction | equation | compartment | EC | gene rule | PMID
2HBO: 2-Hydroxybutyrate:NAD+ Oxidoreductase | 2-Hydroxybutyrate + Nicotinamide adenine dinucleotide <-> 2-Oxobutanoate + proton + Nicotinamide adenine dinucleotide - reduced | cytosol | 1.1.1.27 | E6A31_RS12500 or I581_RS06870 or E6A31_RS06465 or I581_RS14860 | -
OBTFL: 2-Oxobutanoate formate lyase | 2-Oxobutanoate + Coenzyme A -> Formate + Propanoyl-CoA | cytosol | 2.3.1.54 | I581_RS13730 | -
PTA2: Phosphate acetyltransferase | hydrogenphosphate + Propanoyl-CoA -> Coenzyme A + Propanoyl phosphate | cytosol | 2.3.1.8 | WP_002291445.1 or I581_RS09440 | -
PPAKr: Propionate kinase | ADP + Propanoyl phosphate <-> ATP + Propionate | cytosol | 2.7.2.1 | I581_RS11805 or E6A31_RS11830 | -
PYRCT: S 2 Methyl 3 oxopropanoyl CoA pyruvate carboxyltransferase | (S)-methylmalonyl-CoA(5-) + Pyruvate <-> Oxaloacetate + Propanoyl-CoA | cytosol | - | E6A31_RS06345 or I581_RS14745 | -
MALCOAPYRCT: Malonyl CoA pyruvate carboxytransferase | Malonyl-CoA + Pyruvate <-> Acetyl-CoA + Oxaloacetate | cytosol | - | I581_RS14745 or E6A31_RS06345 | -
BFAPT: ATP:branched-chain-fatty-acid 1-phosphotransferase | ATP + proton + Isobutyrate, 2-Methylpropanoate <-> 2-Methylpropanoyl phosphate + ADP | cytosol | - | WP_002286872.1 | -
MMSAD5: 3-Oxopropanoate:NADP+ oxidoreductase (decarboxylating, CoA-acetylating) | Coenzyme A + 3-oxopropanoate + Nicotinamide adenine dinucleotide phosphate <-> proton + Malonyl-CoA + Nicotinamide adenine dinucleotide phosphate - reduced | cytosol | - | I581_RS04070 or E6A31_RS02070 | -

Genes: E6A31_RS12500, I581_RS06870, E6A31_RS06465, I581_RS14860, WP_002286872.1, I581_RS14745, E6A31_RS06345, I581_RS04070, E6A31_RS02070, I581_RS13730, I581_RS11805, E6A31_RS11830, WP_002291445.1, I581_RS09440